Glutamate metabolism in Salmonella enterica subsp enterica serovar Enteritidis str 77 2659
Subsystem of AGORA2 Salmonella enterica subsp enterica serovar Enteritidis str 77 2659, a genome-scale metabolic model of Salmonella enterica subsp enterica serovar Enteritidis str 77 2659, version 2.01. It holds 9 reactions and 14 genes.

- D-Glutamate ⇌ L-glutamate in the cytosol. glutamate racemase (EC 5.1.1.3), encoded by 926035.3.1850.peg. MetaNetX MNXR31606.
- 2-Oxoglutarate + L-alanine ⇌ L-glutamate + Pyruvate in the cytosol. L-Alanine Transaminase (EC 2.6.1.2), encoded by 926035.3.3460.peg. Rhea 19456; KEGG R00258; MetaNetX MNXR95698.
- ATP + L-glutamate + Ammonium → ADP + L-glutamine + H+ + phosphate in the cytosol. Glutamine Synthetase (EC 6.3.1.2), encoded by 926035.3.1990_18.peg. Rhea 16172; KEGG R00253; MetaNetX MNXR100024.
- L-glutamine + H2O → L-glutamate + Ammonium in the cytosol. glutaminase (EC 1.4.1.13, 1.4.7.1, 3.5.1.2, 3.5.1.38, 4.3.3.6, 6.3.4.2, 6.3.5.2, 6.3.5.4, 6.3.5.5), encoded by 926035.3.1043.peg. Rhea 15892; KEGG R00256; MetaNetX MNXR100030.
- 2 L-glutamate + NADP+ ⇌ 2-Oxoglutarate + L-glutamine + H+ + NADPH in the cytosol. L-Glutamate:NADP+ oxidoreductase (transaminating) (EC 1.4.1.13), encoded by (SEEE2659_RS36830 or SEEE2659_RS24750 or SEEE2659_RS25445) and SEEE2659_RS36825. MetaNetX MNXR31609.
- 4-Aminobutanoate + 2-Oxoglutarate → L-glutamate + Succinic semialdehyde in the cytosol. 4-aminobutyrate transaminase (EC 2.6.1.19), encoded by SEEE2659_RS42825.
- 2-Oxoglutarate + L-glutamine + H+ + NADH → 2 L-glutamate + NAD+ in the cytosol. glutamate synthase (NADH2) (EC 1.4.1.13), encoded by 926035.3.2798_1.peg or 926035.3.2799_2.peg or 926035.3.320_2.peg. MetaNetX MNXR31608.
- 1-Pyrroline-5-carboxylate + 2 H2O + NAD+ → L-glutamate + H+ + NADH in the cytosol. 1-pyrroline-5-carboxylate dehydrogenase (EC 1.5.1.12), encoded by SEEE2659_RS30955 or SEEE2659_RS46020. MetaNetX MNXR69619.
- L-Glutamate 5-semialdehyde + H2O + NAD+ → L-glutamate + 2 H+ + NADH in the cytosol. 1-pyrroline-5-carboxylate dehydrogenase (EC 1.5.1.12), encoded by SEEE2659_RS46020 or SEEE2659_RS30955. MetaNetX MNXR32297.

Genes: SEEE2659_RS42825, 926035.3.3460.peg, 926035.3.1990_18.peg, 926035.3.1043.peg, SEEE2659_RS36830, SEEE2659_RS24750, SEEE2659_RS25445, SEEE2659_RS36825, 926035.3.1850.peg, 926035.3.2798_1.peg, 926035.3.2799_2.peg, 926035.3.320_2.peg, SEEE2659_RS30955, SEEE2659_RS46020